One subsystem of Lactobacillus paracasei NRIC 1917 (Tjmoutinho/Lactobacillus), a genome-scale metabolic model of Lacticaseibacillus paracasei NRIC 1917: 20 reactions and 22 genes.
The model file names no subsystems; reactions are grouped by the subsystem or pathway that their identifiers have in BiGG, VMH, KEGG or MetaCyc, so a group may be only a fragment of its pathway.

1. ATP:L-aspartate 4-phosphotransferase, EC 2.7.2.4
   ATP + L-Aspartate ⇌ ADP + 4-Phospho-L-aspartate  (cytosol)
   Genes: 1435039_._3_._peg_._1030 or 1435039_._3_._peg_._548

2. L-Aspartate-4-semialdehyde:NADP+ oxidoreductase (phosphorylating), EC 1.2.1.11
   NADPH + H+ + 4-Phospho-L-aspartate → NADP + Phosphate + L-Aspartate4-semialdehyde  (cytosol)
   Genes: 1435039_._3_._peg_._546 or 1435039_._3_._peg_._546

3. L-Homoserine:NAD+ oxidoreductase, EC 1.1.1.3
   NAD + L-Homoserine ⇌ NADH + H+ + L-Aspartate4-semialdehyde  (cytosol)
   Genes: 1435039_._3_._peg_._1029 or 1435039_._3_._peg_._1029

4. L-Homoserine:NADP+ oxidoreductase, EC 1.1.1.3
   NADP + L-Homoserine ⇌ NADPH + H+ + L-Aspartate4-semialdehyde  (cytosol)
   Genes: 1435039_._3_._peg_._1029 or 1435039_._3_._peg_._1029

5. ATP:(R)-glycerate 3-phosphotransferase, EC 2.7.1.31
   ATP + Glycerate ⇌ ADP + H+ + 3-Phosphoglycerate  (cytosol)
   Genes: 1435039_._3_._peg_._2695

6. 3-Phospho-D-glycerate:NAD+ 2-oxidoreductase, EC 1.1.1.95
   NAD + 3-Phosphoglycerate ⇌ NADH + H+ + 3-Phosphonooxypyruvate  (cytosol)
   Genes: 1435039_._3_._peg_._1167 or 1435039_._3_._peg_._2882

7. D-Glycerate:NADP+ 2-oxidoreductase, EC 1.1.1.79, 1.1.1.81
   NADP + Glycerate ⇌ NADPH + H+ + Hydroxypyruvate  (cytosol)
   Genes: 1435039_._3_._peg_._637 or 1435039_._3_._peg_._637

8. D-Glycerate:NAD+ 2-oxidoreductase, EC 1.1.1.26, 1.1.1.29, 1.1.1.81
   NAD + Glycerate ⇌ NADH + H+ + Hydroxypyruvate  (cytosol)
   Genes: 1435039_._3_._peg_._637 or 1435039_._3_._peg_._637 or 1435039_._3_._peg_._637

9. ATP:L-homoserine O-phosphotransferase, EC 2.7.1.39
   ATP + L-Homoserine ⇌ ADP + H+ + O-Phospho-L-homoserine  (cytosol)
   Genes: 1435039_._3_._peg_._1027

10. O-phospho-L-homoserine phosphate-lyase (adding water;L-threonine-forming), EC 4.2.3.1, 4.2.99.2
   H2O + O-Phospho-L-homoserine → Phosphate + L-Threonine  (cytosol)
   Genes: 1435039_._3_._peg_._1028

11. L-threonine ammonia-lyase (2-oxobutanoate-forming), EC 4.3.1.19
   L-Threonine → NH3 + 2-Oxobutyrate  (cytosol)
   Genes: 1435039_._3_._peg_._941

12. L-Arginine:glycine amidinotransferase, EC 2.1.4.1
   Glycine + L-Arginine ⇌ Ornithine + Glycocyamine  (cytosol)
   Genes: 1435039_._3_._peg_._275

13. rxn12191, EC 1.1.1.-, 1.1.1.1
   NADP + Choline ⇌ NADPH + H+ + Betaine aldehyde  (cytosol)
   Genes: 1435039_._3_._peg_._2435 or 1435039_._3_._peg_._983

14. choline dehydrogenase, EC 1.1.1.1
   NAD + Choline ⇌ NADH + H+ + Betaine aldehyde  (cytosol)
   Genes: 1435039_._3_._peg_._2435 or 1435039_._3_._peg_._983

15. L-cystathionine cysteine-lyase (deaminating; 2-oxobutanoate-forming), EC 4.4.1.1
   H2O + Cystathionine → NH3 + L-Cysteine + 2-Oxobutyrate  (cytosol)
   Genes: 1435039_._3_._peg_._2675

16. L-serine ammonia-lyase, EC 4.2.1.13, 4.3.1.17, 4.3.1.19
   L-Serine → NH3 + Pyruvate  (cytosol)
   Genes: 1435039_._3_._peg_._1482 and 1435039_._3_._peg_._1483

17. dihydrolipoylprotein:NAD+ oxidoreductase, EC 1.8.1.4
   NAD + Dihydrolipolprotein ⇌ NADH + H+ + Lipoylprotein  (cytosol)
   Genes: 1435039_._3_._peg_._1534 or 1435039_._3_._peg_._1534

18. 5,10-Methylenetetrahydrofolate:glycine hydroxymethyltransferase, EC 2.1.2.1
   H2O + Glycine + 5-10-Methylenetetrahydrofolate ⇌ L-Serine + Tetrahydrofolate  (cytosol)
   Genes: 1435039_._3_._peg_._1612

19. L-serine hydro-lyase [adding 1-C-(indol-3-yl)glycerol 3-phosphate; L-tryptophan and glyceraldehyde-3-phosphate-forming], EC 4.2.1.20
   L-Serine + Indoleglycerol phosphate → H2O + L-Tryptophan + Glyceraldehyde3-phosphate  (cytosol)
   Genes: 1435039_._3_._peg_._393 and 1435039_._3_._peg_._394

20. S-aminomethyldihydrolipoylprotein:(6S)-tetrahydrofolate aminomethyltransferase (ammonia-forming), EC 2.1.2.10
   Tetrahydrofolate + S-Aminomethyldihydrolipoylprotein → NH3 + 5-10-Methylenetetrahydrofolate + Dihydrolipolprotein  (cytosol)
   Genes: 1435039_._3_._peg_._1534 or 1435039_._3_._peg_._2203

Subsystem: Glycine, serine and threonine metabolism